GSMNTB1_1 (Braden-Griebel/mycogeneexplorer): Reactions with no subsystem (part 3 of 3)
Organism: Mycobacterium tuberculosis H37Rv
832 reactions and 743 genes.

500. R549
   ATP + COA + PENTADECANOATE → PPi + AMP + PENTADECANOYL_COA  (cytosol)
   Genes: fadD34 or fadD10 or fadD7 or fadD5 or fadD4 or fadD2 or Rv0275c or fadD30 or fadD8 or Rv0852 or fadD14 or fadD21 or fadD36 or fadD6 or mbtM or fadD12 or fadD25 or fadD24 or fadD1 or fadD31 or fadD15 or fadD35 or fadD9 or fadD26 or fadD28 or fadD22 or fadD29 or fadD13 or fadD17 or fadD18 or fadD19 or fadD3 or fadD32 or fadD23

501. R547
   ATP + COA + tetracosanoate → PPi + AMP + TETRACOSANOYL_COA  (cytosol)
   Genes: fadD34 or fadD10 or fadD7 or fadD5 or fadD4 or fadD2 or Rv0275c or fadD30 or fadD8 or Rv0852 or fadD14 or fadD21 or fadD36 or fadD6 or mbtM or fadD12 or fadD25 or fadD24 or fadD1 or fadD31 or fadD15 or fadD35 or fadD9 or fadD26 or fadD28 or fadD22 or fadD29 or fadD13 or fadD17 or fadD18 or fadD19 or fadD3 or fadD32 or fadD23

502. R588
   CTP + PA ⇌ PPi + CDPDG  (cytosol)
   Genes: cdsA

503. R589
   SER + CDPDG ⇌ CMP + PS  (cytosol)
   Genes: pssA

504. PE
   1.23 PS → 1.23 CO2 + PE  (cytosol)
   Genes: psd

505. R422
   SAM_2_OXOBUTANOATE → SAM  (cytosol)

506. R567
   NAD + COA + FAD + CIS_DELTA_5_TETRADECANOYL_COA → NADH + ACCOA + FADH2 + CIS_DELTA_3_DODECANOYL_COA  (cytosol)
   Genes: fadE1 or fadE2 or Rv0215c or fadE4 or fadE5 or fadE6 or fadE7 or fadE9 or fadE10 or fadE12 or fadE13 or mbtN or fadE15 or fadE16 or fadE18 or fadE17 or fadE20 or fadE21 or fadE22 or fadE24 or fadE23 or fadE25 or fadE26 or fadE27 or fadE29 or fadE28 or fadE30 or fadE31 or fadE32 or fadE33 or fadE34 or fadE36 or fadE35 or fadE8 or fadE19 and echA1 or echA2 or echA3 or echA4 or echA5 or echA7 or echA8 or echA9 or echA11 or echA10 or echA12 or echA13 or echA14 or echA15 or echA16 or echA17 or echA19 or echA20 or echA21 or echA6 and fadB2 or fadB3 or fadB5 or fadB4 and fadA2 or fadA3 or fadA5 or fadA6 or fadA4 or Rv0859

507. R568
   CIS_DELTA_3_DODECANOYL_COA → TRANS_DELTA_2_DODECANOYL_COA  (cytosol)
   Genes: fadE1 or fadE2 or Rv0215c or fadE4 or fadE5 or fadE6 or fadE7 or fadE9 or fadE10 or fadE12 or fadE13 or mbtN or fadE15 or fadE16 or fadE18 or fadE17 or fadE20 or fadE21 or fadE22 or fadE24 or fadE23 or fadE25 or fadE26 or fadE27 or fadE29 or fadE28 or fadE30 or fadE31 or fadE32 or fadE33 or fadE34 or fadE36 or fadE35 or fadE8 or fadE19 and echA1 or echA2 or echA3 or echA4 or echA5 or echA7 or echA8 or echA9 or echA11 or echA10 or echA12 or echA13 or echA14 or echA15 or echA16 or echA17 or echA19 or echA20 or echA21 or echA6 and fadB2 or fadB3 or fadB5 or fadB4 and fadA2 or fadA3 or fadA5 or fadA6 or fadA4 or Rv0859

508. R569
   TRANS_DELTA_2_DODECANOYL_COA → TRANS_DELTA_2_HYDROXY_DODECANOYL_COA  (cytosol)
   Genes: fadE1 or fadE2 or Rv0215c or fadE4 or fadE5 or fadE6 or fadE7 or fadE9 or fadE10 or fadE12 or fadE13 or mbtN or fadE15 or fadE16 or fadE18 or fadE17 or fadE20 or fadE21 or fadE22 or fadE24 or fadE23 or fadE25 or fadE26 or fadE27 or fadE29 or fadE28 or fadE30 or fadE31 or fadE32 or fadE33 or fadE34 or fadE36 or fadE35 or fadE8 or fadE19 and echA1 or echA2 or echA3 or echA4 or echA5 or echA7 or echA8 or echA9 or echA11 or echA10 or echA12 or echA13 or echA14 or echA15 or echA16 or echA17 or echA19 or echA20 or echA21 or echA6 and fadB2 or fadB3 or fadB5 or fadB4 and fadA2 or fadA3 or fadA5 or fadA6 or fadA4 or Rv0859

509. R570
   NAD + TRANS_DELTA_2_HYDROXY_DODECANOYL_COA → NADH + DODECANOYL_COA  (cytosol)
   Genes: fadE1 or fadE2 or Rv0215c or fadE4 or fadE5 or fadE6 or fadE7 or fadE9 or fadE10 or fadE12 or fadE13 or mbtN or fadE15 or fadE16 or fadE18 or fadE17 or fadE20 or fadE21 or fadE22 or fadE24 or fadE23 or fadE25 or fadE26 or fadE27 or fadE29 or fadE28 or fadE30 or fadE31 or fadE32 or fadE33 or fadE34 or fadE36 or fadE35 or fadE8 or fadE19 and echA1 or echA2 or echA3 or echA4 or echA5 or echA7 or echA8 or echA9 or echA11 or echA10 or echA12 or echA13 or echA14 or echA15 or echA16 or echA17 or echA19 or echA20 or echA21 or echA6 and fadB2 or fadB3 or fadB5 or fadB4 and fadA2 or fadA3 or fadA5 or fadA6 or fadA4 or Rv0859

510. R436
   2 SAM + CoproporphyrinogenIII → 2 CO2 + 2 MET + ProtoporphyrinogenIX  (cytosol)
   Genes: hemN

511. R440
   2 SAM + UROPORPHYRINOGEN_III → 2 SAH + PRECORIN[2]  (cytosol)
   Genes: cysG or hemD

512. R441
   SAM + PRECORIN[2] → SAH + PRECORIN_3A  (cytosol)
   Genes: cobIJ

513. R442
   O2 + PRECORIN_3A → PRECORIN_3B  (cytosol)
   Genes: cobG

514. R443
   SAM + PRECORIN_3B → SAH + PRECORIN_4B  (cytosol)
   Genes: cobIJ

515. R444
   SAM + PRECORIN_4B → SAH + PRECORIN[5]  (cytosol)
   Genes: cobM

516. R445
   SAM + PRECORIN[5] → AC + SAH + PRECORIN_6X  (cytosol)

517. R446
   2 H + NADPH + PRECORIN_6X → NADP + PRECORIN_6Y  (cytosol)
   Genes: cobK

518. R447
   2 SAM + PRECORIN_6Y → 3 H + CO2 + 2 SAH + PRECORIN_8X  (cytosol)
   Genes: cobL

519. R448
   PRECORIN_8X → HYDROGENOBYRINATE  (cytosol)
   Genes: cobH

520. R449
   2 ATP + 2 GLN + HYDROGENOBYRINATE → 2 ADP + 2 PI + 2 GLU + HYDROGENOBYRINATE_A_C_DIAMIDE  (cytosol)
   Genes: cobB

521. R450
   ATP + HYDROGENOBYRINATE_A_C_DIAMIDE + CO_II → ADP + PI + COB_II_RINICACID_A_C_DIAMIDE  (cytosol)

522. R451
   NADH + COB_II_RINICACID_A_C_DIAMIDE → NAD + COB_I_RINICACID_A_C_DIAMIDE  (cytosol)

523. R452
   ATP + COB_I_RINICACID_A_C_DIAMIDE → PPi + ADENOSYL_COBRINICACID_A_C_DIAMIDE  (cytosol)
   Genes: cobO

524. R453
   4 ATP + 4 GLN + ADENOSYL_COBRINICACID_A_C_DIAMIDE → 4 ADP + 4 PI + 4 GLU + ADENOSYL_COBRATE  (cytosol)
   Genes: cobQ1

525. R454
   1_AMINO_PROPAN_2_OL + ADENOSYL_COBRATE → Adenosyl cobinamide  (cytosol)
   Genes: cobC

526. R455
   ATP + Adenosyl cobinamide → ADP + ADENOSYLCOBINIMIDE[P]  (cytosol)
   Genes: cobU

527. R456
   GTP + ADENOSYLCOBINIMIDE[P] → PPi + ADENOSYLCOBINAMIDE_GDP  (cytosol)

528. R457
   ADENOSYLCOBINAMIDE_GDP → COB[I] + GMP  (cytosol)
   Genes: cobS

529. R329
   ATP + dUDP ⇌ ADP + dUTP  (cytosol)
   Genes: ndkA

530. R308
   dCTP → PPi + dCMP  (cytosol)

531. R309
   ATP + dCMP ⇌ ADP + dCDP  (cytosol)
   Genes: cmk

532. R330
   UDP + O2 + RTHIO → OTHIO + dUDP  (cytosol)
   Genes: nrdE and nrdF2

533. R331
   UDP + RTHIO + COB_45_II → OTHIO + dUDP + COB_45_III  (cytosol)
   Genes: nrdZ

534. R352
   ADP + O2 + RTHIO → OTHIO + dADP  (cytosol)
   Genes: nrdE and nrdF2

535. R359
   GDP + O2 + RTHIO → OTHIO + dGDP  (cytosol)
   Genes: nrdE and nrdF2

536. R327
   ATP + dGMP ⇌ ADP + dGDP  (cytosol)
   Genes: gmk

537. R361
   ATP + dGDP ⇌ ADP + dGTP  (cytosol)
   Genes: ndkA

538. R346
   dGTP → PPi + dGMP  (cytosol)

539. R360
   GDP + RTHIO + COB_45_II → OTHIO + dGDP + COB_45_III  (cytosol)
   Genes: nrdZ

540. R257
   SER + HCYS → LLCT  (cytosol)
   Genes: cbs

541. R255
   H2S + OSLHSER → SUCC + HCYS  (cytosol)
   Genes: metB

542. R216
   PYR + OBUT → CO2 + ABUT  (cytosol)
   Genes: ilvX or ilvG or ilvB1 or ilvB2 and ilvN

543. R217
   NADPH + ABUT → NADP + DIHYDROXYMETHYLPENTANOATE  (cytosol)
   Genes: ilvC

544. R218
   DIHYDROXYMETHYLPENTANOATE → OXOMETHYLPENTANOATE  (cytosol)
   Genes: ilvD

545. R232
   PYR + ASPSA → DIHYDRODIPICOLINATE  (cytosol)
   Genes: dapA

546. R233
   NADH + NADPH + 2 DIHYDRODIPICOLINATE → NAD + NADP + 2 TETRAHYDRODIPICOLINATE  (cytosol)
   Genes: dapB

547. R678
   G3P + PYR → CO2 + DX5P  (cytosol)
   Genes: dxs2 or dxs1

548. R470
   TS_COSH_TYR + DX5P → TS_PROTEIN + HEMT  (cytosol)
   Genes: thiG

549. R471
   ATP + HEMT → ADP + MPET  (cytosol)

550. R466
   TS_PROTEIN → TS_COSH_TYR  (cytosol)

551. R679
   NADPH + DX5P → NADP + MDE4P  (cytosol)
   Genes: dxr

552. R680
   CTP + MDE4P → PPi + CDPMDE  (cytosol)
   Genes: ispD

553. R681
   ATP + CDPMDE → ADP + 2PCDPMDE  (cytosol)
   Genes: ispE

554. R682
   2PCDPMDE → CMP + MDECPP  (cytosol)
   Genes: ispF

555. R683
   NADH + MDECPP → NAD + HMB4PP  (cytosol)
   Genes: gcpE

556. R684
   NADH + HMB4PP → NAD + IPP  (cytosol)
   Genes: Rv3382c or lytB2

557. R685
   IPP ⇌ DMPP  (cytosol)
   Genes: idi

558. R686
   IPP + DMPP → PPi + GPP  (cytosol)
   Genes: idsA1 or idsB or idsA2

559. R687
   IPP + GPP → PPi + FPP  (cytosol)
   Genes: Rv1086

560. R688
   FPP + IPP → PPi + GGPP  (cytosol)
   Genes: idsA1

561. R689
   IPP + GGPP → PPi + PPPP  (cytosol)
   Genes: idsA1

562. R690
   IPP + PPPP → PPi + HPPP  (cytosol)

563. R691
   IPP + HPPP → PPi + HEPPP  (cytosol)
   Genes: grcC1

564. R692
   IPP + HEPPP → PPi + OPP  (cytosol)

565. R693
   IPP + OPP → PPi + NPP  (cytosol)

566. R417
   DHN + NPP → PPi + CO2 + DMK  (cytosol)
   Genes: menA

567. R418
   SAM + DMK → MKH2 + SAH  (cytosol)

568. R694
   FPP + 7 IPP → DPP  (cytosol)
   Genes: Rv2361c

569. R394
   CYS + CTP + 4PPNTO → PPi + CMP + 4PPNCYS  (cytosol)
   Genes: dfp

570. R395
   4PPNCYS → CO2 + 4PPNTE  (cytosol)
   Genes: dfp

571. R396
   ATP + 4PPNTE → PPi + DPCOA  (cytosol)
   Genes: kdtB

572. R397
   ATP + DPCOA → ADP + COA  (cytosol)
   Genes: coaE

573. R460
   ATP + CYS + MOAD_COOH → PPi + AMP + SER + MOAD_COSH  (cytosol)
   Genes: moeB1 and iscS

574. R462
   MOAD_COSH + PRECURSOR[Z] → MOAD_COOH + MOLYBDOPTERIN  (cytosol)
   Genes: moaE1 or moaE2 and Rv3322c

575. R463
   MOLYBDOPTERIN + MO2 → MOLYBDENUM  (cytosol)
   Genes: moeA1 or moeA2

576. R464
   GTP + MOLYBDENUM → PPi + MOLYBDOPTERIN_GDP  (cytosol)
   Genes: mobA

577. R188
   SER → PYR + NH3  (cytosol)
   Genes: sdaA

578. R887
   SER → H  (cytosol) Closed in the default model.

579. R183
   PI + O2 + OBUT → CO2 + PROPIONYLP  (cytosol)

580. R256
   OSLHSER → SUCC + NH3 + OBUT  (cytosol)
   Genes: metB

581. R390
   METTHF + OMVAL → THF + AKP  (cytosol)
   Genes: panB

582. R391
   NADPH + AKP → NADP + PANT  (cytosol)
   Genes: Rv2573

583. R392
   ATP + bALA + PANT → PPi + AMP + PNTO  (cytosol)
   Genes: panC

584. R393
   ATP + PNTO → ADP + 4PPNTO  (cytosol)
   Genes: coaA

585. R414
   SHCHC → OSB  (cytosol)

586. R415
   ATP + COA + OSB → PPi + AMP + OSBCOA  (cytosol)
   Genes: menE and menC

587. R416
   OSBCOA → COA + DHN  (cytosol)
   Genes: menB

588. R465
   TYR → TS_COSH_TYR  (cytosol)

589. R268
   HISOLP → PI + HISOL  (cytosol)
   Genes: hisB

590. R269
   2 NAD + HISOL → 2 NADH + HIS  (cytosol)
   Genes: hisD

591. R869
   HIS → H  (cytosol) Closed in the default model.

592. R474
   THI → AHMMP + HEMT  (cytosol)

593. R108
   METTHF + FADH2 → MTHF + FAD  (cytosol)

594. R186b
   NAD + GLY → NADH + GLX + NH3  (cytosol)

595. R236
   SDAPIM → SUCC + DAPIM  (cytosol)
   Genes: dapE

596. R237
   DAPIM ⇌ MDAPIM  (cytosol)
   Genes: dapF

597. R238
   MDAPIM → CO2 + LYS  (cytosol)
   Genes: lysA

598. R182
   LYS → CO2 + CADA  (cytosol)
   Genes: Rv2531c

599. R903
   H + CADA → LYS  (cytosol) Closed in the default model.

600. R878
   LYS → H  (cytosol) Closed in the default model.

601. R875
   LEU → H  (cytosol) Closed in the default model.

602. R871
   ILE → H  (cytosol) Closed in the default model.

603. R898
   VAL → H  (cytosol) Closed in the default model.

604. R145
   ORN + CAP → PI + CITR  (cytosol)
   Genes: argF

605. R209
   ATP + CITR + ASP → PPi + AMP + ARGSUCC  (cytosol)
   Genes: argG

606. R210
   ARGSUCC → FUM + ARG  (cytosol)
   Genes: argH

607. R143
   ARG → CITR + NH3  (cytosol)
   Genes: arcA

608. R146
   ORN → CO2 + PTRSC  (cytosol)
   Genes: Rv2531c

609. R147
   PTRSC + SAM → SPRMD + 5MTA  (cytosol)
   Genes: speE

610. R332
   PI + 5MTA → MTR1P + AD  (cytosol)
   Genes: Rv0535

611. R202
   NADH + NADPH + 2 P5C ⇌ NAD + NADP + 2 PRO  (cytosol)
   Genes: proC

612. R138
   FAD + PRO → FADH2 + P5C  (cytosol)
   Genes: Rv1188

613. R884
   PRO → H  (cytosol) Closed in the default model.

614. R208
   2 ATP + CO2 + GLN → 2 ADP + PI + GLU + CAP  (cytosol)
   Genes: carA and carB

615. R288
   CAP + ASP → PI + CAASP  (cytosol)
   Genes: pyrB

616. R289
   CAASP ⇌ DOROA  (cytosol)
   Genes: pyrC

617. R290
   O2 + DOROA → H2O2 + OROA  (cytosol)
   Genes: pyrD

618. R226
   ATP + ASP + GLN → PPi + AMP + GLU + ASN  (cytosol)
   Genes: asnB

619. R177
   ASN → NH3 + ASP  (cytosol)
   Genes: ansA

620. R176
   ASP → CO2 + bALA  (cytosol)
   Genes: panD

621. R227
   ATP + ASP → ADP + ASP4P  (cytosol)
   Genes: ask

622. R228
   NADPH + ASP4P → PI + NADP + ASPSA  (cytosol)
   Genes: asd

623. R229
   NADPH + ASPSA → NADP + HSER  (cytosol)
   Genes: thrA

624. R230
   ATP + HSER → ADP + PHSER  (cytosol)
   Genes: thrB

625. R231
   PHSER → PI + THR  (cytosol)
   Genes: thrC

626. R178
   NAD + THR → NADH + 2A3KB  (cytosol)
   Genes: mscR

627. R179
   2A3KB → CO2 + AMINOACETONE  (cytosol)

628. R180
   NADH + AMINOACETONE → NAD + 1_AMINO_PROPAN_2_OL  (cytosol)

629. R215
   THR → NH3 + OBUT  (cytosol)
   Genes: ilvA

630. R892
   THR → H  (cytosol) Closed in the default model.

631. R363
   O2 + ASP → H2O2 + ISUCC  (cytosol)
   Genes: nadB

632. R295
   ATP + UTP + GLN → ADP + PI + GLU + CTP  (cytosol)
   Genes: pyrG

633. R306
   ATP + CDP ⇌ ADP + CTP  (cytosol)
   Genes: ndkA

634. RNA
   1.98 ATP + 1.13 GTP + 0.641 UTP + 0.708 CTP → 1.25 ADP + 1.25 PI + 3.21 PPi + RNA  (cytosol)

635. R403
   GLN + CHOR → GLU + ADCHOR  (cytosol)
   Genes: trpG

636. R404
   ADCHOR → PYR + PABA  (cytosol)
   Genes: Rv0812

637. R405
   AHHMD + PABA → PPi + DHPT  (cytosol)
   Genes: folP1 or folP2

638. R406
   AHHMP + PABA → DHPT  (cytosol)
   Genes: folP1 or folP2

639. R899
   PEP → F6P + PYR  (cytosol) Closed in the default model.

640. R900
   PEP → F1P + PYR  (cytosol) Closed in the default model.

641. R8
   F1P → DHAP + T3  (cytosol)
   Genes: fba

642. R5
   T3 + NAD → DGLYCERATE + NADH  (cytosol)
   Genes: aldC or Rv0458

643. R6
   ATP + DGLYCERATE → ADP + 3PG  (cytosol)
   Genes: Rv2205c

644. R247
   NAD + 3PG → NADH + PHP  (cytosol)
   Genes: serA1

645. R901
   PEP → MAN6P + PYR  (cytosol) Closed in the default model.

646. R902
   PEP → TRE6P + PYR  (cytosol) Closed in the default model.

647. R31
   TRE6P → PI + TRE  (cytosol)
   Genes: otsB2

648. R102
   ICIT → SUCC + GLX  (cytosol)
   Genes: icl1

649. R282
   CHOR ⇌ PHEN  (cytosol)
   Genes: Rv1885c or Rv0948c

650. R283
   PHEN → CO2 + PHPYR  (cytosol)
   Genes: pheA

651. R285
   NAD + PHEN → NADH + CO2 + 4HPP  (cytosol)
   Genes: tyrA

652. R412
   CHOR ⇌ ICHOR  (cytosol)
   Genes: entC or mbtI

653. R485
   ICHOR → PYR + SAL  (cytosol)

654. R650
   CHOR → PYR + HBA  (cytosol)
   Genes: Rv2949c

655. R13
   MAN1P + GTP → GDPMAN + PI  (cytosol)
   Genes: manB

656. R15
   GDPMAN → GDPDHDOMAN  (cytosol)
   Genes: gca or gmdA

657. R16
   GDPDHDOMAN → GDPDHDOGAL  (cytosol)
   Genes: epiA

658. R17
   GDPDHDOGAL + NADPH → GDPFUC + NADP  (cytosol)
   Genes: epiA

659. R79
   ATP + PROPANOATE → ADP + PROPIONYLP  (cytosol)
   Genes: ackA

660. R81
   ATP + COA + PROPANOATE → PPi + AMP + PROPIONYLCOA  (cytosol)

661. R128
   4 H + ADP + PI ⇌ ATP  (cytosol)
   Genes: atpA and atpB and atpC and atpD and atpE and atpF and atpG and atpH

662. R129
   ATP → ADP + PI  (cytosol)
   Genes: mgtC

663. R130
   PPi → 2 PI  (cytosol)
   Genes: ppa

664. R131
   PPi → H + 2 PI  (cytosol)
   Genes: ppa

665. R134
   2 H2O2 → O2  (cytosol)
   Genes: katG

666. R148
   Urea → CO2 + NH3  (cytosol)

667. R260
   SAH → HCYS + ADN  (cytosol)
   Genes: sahH

668. R294
   ATP + UDP ⇌ ADP + UTP  (cytosol)
   Genes: ndkA

669. R19
   GAL1P + UTP → PPi + UDPGAL  (cytosol)
   Genes: Rv0619 or galT

670. R20
   UDPG ⇌ UDPGAL  (cytosol)
   Genes: galE1 or galE2 or galE3

671. R711
   UDPGAL → UDPGALF  (cytosol)
   Genes: glf

672. R21
   UTP + G1P → PPi + UDPG  (cytosol)
   Genes: galU

673. R27
   UDPG + G6P → UDP + TRE6P  (cytosol)
   Genes: otsA

674. R296
   ATP + UTP + NH3 → ADP + PI + CTP  (cytosol)
   Genes: pyrG

675. R307
   ATP + CMP ⇌ ADP + CDP  (cytosol)
   Genes: cmk

676. R323
   ATP → PPi + cAMP  (cytosol)
   Genes: cya or Rv1264 or Rv1647 or Rv2212 or Rv0386 or Rv1318c or Rv1319c or Rv1320c or Rv3645 or lipJ

677. R325
   cAMP → AMP  (cytosol)
   Genes: Rv0805

678. R324
   GTP → PPi + cGMP  (cytosol)
   Genes: Rv2435c

679. R326
   cGMP → GMP  (cytosol)
   Genes: Rv0805

680. R341
   R1P + GN ⇌ PI + GSN  (cytosol)
   Genes: deoD

681. R347
   ATP + GTP → AMP + ppGpp  (cytosol)
   Genes: relA

682. R348
   ppGpp → GDP + PPi  (cytosol)
   Genes: relA

683. R351
   ATP + AMP ⇌ 2 ADP  (cytosol)
   Genes: adk

684. R358
   ATP + GDP ⇌ ADP + GTP  (cytosol)
   Genes: ndkA

685. R366
   H2O + NAM ⇌ NH3 + NAC  (cytosol)
   Genes: pncA

686. R371
   R1P + NAC → PI + NACD  (cytosol)
   Genes: deoD

687. R373
   ATP + NACD → ADP + NACN  (cytosol)
   Genes: pknG

688. R372
   R1P + NAM → PI + NAMD  (cytosol)
   Genes: deoD

689. R374
   ATP + NAMD → ADP + NAMN  (cytosol)

690. R375
   ATP + NAMN → NAD + PPi  (cytosol)
   Genes: nadD

691. R376
   NAD + NADPH ⇌ NADH + NADP  (cytosol)
   Genes: pntAa and pntB and pntAb

692. R377
   ATP + NAD → ADP + NADP  (cytosol)
   Genes: ppnK

693. R378
   NADP → NAD + PI  (cytosol)

694. R379
   NAD + NADPH → NADH + NADP  (cytosol)
   Genes: sthA or lpdA

695. R380
   NAD → AMP + NAMN  (cytosol)
   Genes: nudC

696. R381
   GTP → PPi + FOR + D6RP5P  (cytosol)
   Genes: ribA2 or ribA1

697. R382
   D6RP5P → NH3 + A6RP5P  (cytosol)
   Genes: ribD or ribG

698. R383
   NADPH + A6RP5P → NADP + A6RP5P2  (cytosol)
   Genes: ribD or ribG

699. R384
   A6RP5P2 → PI + A6RP  (cytosol)

700. R398
   COA → ACP  (cytosol)
   Genes: acpS or pptT

701. R399
   GTP → FOR + AHTD  (cytosol)
   Genes: folE

702. R400
   AHTD → 3 PI + DHP  (cytosol)
   Genes: phoP and phoR

703. R401
   DHP → GLAL + AHHMP  (cytosol)
   Genes: folB

704. R402
   ATP + AHHMP → AMP + AHHMD  (cytosol)
   Genes: folK

705. R104
   NAD + GLAL → NADH + GLYCOLATE  (cytosol)

706. R105
   GLYCOLATE + O2 → GLX + H2O2  (cytosol)
   Genes: Rv1257c

707. R425
   CO2 → HCO3  (cytosol)
   Genes: canB or canA

708. R461
   GTP → PPi + PRECURSOR[Z]  (cytosol)
   Genes: moaA1 and moeB2 and moaC1

709. R486
   2 COA → MBT_HOLO  (cytosol)
   Genes: acpS

710. R537
   ATP + COA + Hexanoate → PPi + AMP + HEXANOYL_COA  (cytosol)
   Genes: fadD34 or fadD10 or fadD7 or fadD5 or fadD4 or fadD2 or Rv0275c or fadD30 or fadD8 or Rv0852 or fadD14 or fadD21 or fadD36 or fadD6 or mbtM or fadD12 or fadD25 or fadD24 or fadD1 or fadD31 or fadD15 or fadD35 or fadD9 or fadD26 or fadD28 or fadD22 or fadD29 or fadD13 or fadD17 or fadD18 or fadD19 or fadD3 or fadD32 or fadD23

711. R538
   ATP + COA + DECANOATE → PPi + AMP + DECANOYL_COA  (cytosol)
   Genes: fadD34 or fadD10 or fadD7 or fadD5 or fadD4 or fadD2 or Rv0275c or fadD30 or fadD8 or Rv0852 or fadD14 or fadD21 or fadD36 or fadD6 or mbtM or fadD12 or fadD25 or fadD24 or fadD1 or fadD31 or fadD15 or fadD35 or fadD9 or fadD26 or fadD28 or fadD22 or fadD29 or fadD13 or fadD17 or fadD18 or fadD19 or fadD3 or fadD32 or fadD23

712. R539
   ATP + COA + DODECANOATE → PPi + AMP + DODECANOYL_COA  (cytosol)
   Genes: fadD34 or fadD10 or fadD7 or fadD5 or fadD4 or fadD2 or Rv0275c or fadD30 or fadD8 or Rv0852 or fadD14 or fadD21 or fadD36 or fadD6 or mbtM or fadD12 or fadD25 or fadD24 or fadD1 or fadD31 or fadD15 or fadD35 or fadD9 or fadD26 or fadD28 or fadD22 or fadD29 or fadD13 or fadD17 or fadD18 or fadD19 or fadD3 or fadD32 or fadD23

713. R540
   ATP + COA + TETRADECANOATE → PPi + AMP + TETRADECANOYL_COA  (cytosol)
   Genes: fadD34 or fadD10 or fadD7 or fadD5 or fadD4 or fadD2 or Rv0275c or fadD30 or fadD8 or Rv0852 or fadD14 or fadD21 or fadD36 or fadD6 or mbtM or fadD12 or fadD25 or fadD24 or fadD1 or fadD31 or fadD15 or fadD35 or fadD9 or fadD26 or fadD28 or fadD22 or fadD29 or fadD13 or fadD17 or fadD18 or fadD19 or fadD3 or fadD32 or fadD23

714. R542
   ATP + COA + 9_HEXADECENOATE → PPi + AMP + 9_HEXADECENOYL_COA  (cytosol)
   Genes: fadD34 or fadD10 or fadD7 or fadD5 or fadD4 or fadD2 or Rv0275c or fadD30 or fadD8 or Rv0852 or fadD14 or fadD21 or fadD36 or fadD6 or mbtM or fadD12 or fadD25 or fadD24 or fadD1 or fadD31 or fadD15 or fadD35 or fadD9 or fadD26 or fadD28 or fadD22 or fadD29 or fadD13 or fadD17 or fadD18 or fadD19 or fadD3 or fadD32 or fadD23

715. R546
   ATP + COA + Docosanoate → PPi + AMP + DOCOSANOYL_COA  (cytosol)
   Genes: fadD34 or fadD10 or fadD7 or fadD5 or fadD4 or fadD2 or Rv0275c or fadD30 or fadD8 or Rv0852 or fadD14 or fadD21 or fadD36 or fadD6 or mbtM or fadD12 or fadD25 or fadD24 or fadD1 or fadD31 or fadD15 or fadD35 or fadD9 or fadD26 or fadD28 or fadD22 or fadD29 or fadD13 or fadD17 or fadD18 or fadD19 or fadD3 or fadD32 or fadD23

716. R550
   ATP + COA + HEPTADECANOATE → PPi + AMP + HEPTADECANOYL_COA  (cytosol)
   Genes: fadD34 or fadD10 or fadD7 or fadD5 or fadD4 or fadD2 or Rv0275c or fadD30 or fadD8 or Rv0852 or fadD14 or fadD21 or fadD36 or fadD6 or mbtM or fadD12 or fadD25 or fadD24 or fadD1 or fadD31 or fadD15 or fadD35 or fadD9 or fadD26 or fadD28 or fadD22 or fadD29 or fadD13 or fadD17 or fadD18 or fadD19 or fadD3 or fadD32 or fadD23

717. R571b
   1.16 TAGcat ⇌ TAGbio  (cytosol)

718. R572
   TAGcat → 0.2 HEXADECANOATE + 0.1 OCTADECANOATE + 0.1 9_OCTADECENOATE + 0.1 EICOSANOATE + 0.1 tetracosanoate + 0.1 HEXACOSANOATE + 0.1 PENTADECANOATE + 0.1 NONADECANOATE + DAG  (cytosol)
   Genes: lipY

719. R590
   PHOSPHATIDYLCHOLINE → DAG  (cytosol)
   Genes: lipW or lipC or lipG or lipU or Rv1104 or Rv1105 or nlhH or lipI or lipO or lipL or Rv1755c or lipJ or lipD or lipT or lipM or plcC or plcB or plcA or mbtJ or lipP or lipQ or lipN or lipR or mesT or lipV or lipF or lipE

720. R643
   COA → MAS  (cytosol)

721. R801
   NO3 → H  (cytosol)
   Genes: narK2

722. R820
   ATP → ADP + ALA  (cytosol)

723. R821
   ATP → ADP + PI + ARG  (cytosol) Closed in the default model.

724. R822
   ATP → ADP + PI + ASN  (cytosol) Closed in the default model.

725. R823
   ATP → ADP + PI + ASP  (cytosol)
   Genes: ansP1 Closed in the default model.

726. R824
   ATP → ADP + PI + SUC  (cytosol) Closed in the default model.

727. R25
   SUC → GLC + FRU  (cytosol)
   Genes: aglA

728. R9
   FRU ⇌ GLC  (cytosol)

729. R33
   ATP + GLC → ADP + G6P  (cytosol)
   Genes: Rv0650

730. R37
   G6P ⇌ bDG6P  (cytosol)
   Genes: pgi

731. R22
   bDG6P ⇌ IP  (cytosol)
   Genes: ino1 or pgsA1 and pgsA2

732. R23
   IP → PI + MI  (cytosol)
   Genes: suhB

733. R29
   bDG1P ⇌ bDG6P  (cytosol)
   Genes: Rv3400

734. R38
   G6P ⇌ G1P  (cytosol)
   Genes: pgmA

735. R35
   GLC + 40_n_41_POLYP → G6P + 40_n_1_41_POLYP  (cytosol)
   Genes: ppgK

736. R132
   ATP + 40_n_1_41_POLYP ⇌ ADP + 40_n_41_POLYP  (cytosol)
   Genes: ppk1

737. R36
   bDGLC + 40_n_41_POLYP → bDG6P + 40_n_1_41_POLYP  (cytosol)
   Genes: ppgK

738. GLUCAN
   5.5 GLC → GLUCAN  (cytosol)

739. R10
   FRU ⇌ MAN  (cytosol)

740. R825
   ATP → ADP + PI + CELB  (cytosol) Closed in the default model.

741. R26
   H2O + CELB → 2 bDGLC  (cytosol)
   Genes: bglS

742. R34
   ATP + bDGLC → ADP + bDG6P  (cytosol)
   Genes: Rv0650

743. R826
   ATP → ADP + PI + CYS  (cytosol)
   Genes: ugpE Closed in the default model.

744. R827
   ATP → ADP + PI + DAPIM  (cytosol) Closed in the default model.

745. R828
   ATP → ADP + PI + DGLU  (cytosol) Closed in the default model.

746. R829
   ATP → ADP + PI + GLN  (cytosol)
   Genes: glnH and Rv2565 Closed in the default model.

747. R830
   ATP → ADP + PI + GLU  (cytosol) Closed in the default model.

748. R831
   ATP → ADP + PI + HIS  (cytosol)
   Genes: glnH Closed in the default model.

749. R832
   ATP → ADP + PI + ILE  (cytosol) Closed in the default model.

750. R833
   ATP → ADP + PI + LEU  (cytosol) Closed in the default model.

751. R834
   ATP → ADP + PI + LYS  (cytosol) Closed in the default model.

752. R835
   ATP → ADP + PI + MET  (cytosol) Closed in the default model.

753. R836
   ATP → ADP + PI + MLT  (cytosol) Closed in the default model.

754. R24
   MLT → 2 GLC  (cytosol)
   Genes: aglA

755. R28
   PI + MLT → bDGLC + bDG1P  (cytosol)
   Genes: Rv3401

756. R838
   ATP → ADP + 2 PI  (cytosol)
   Genes: pstS1 and pstA2 and pstC1 and pstB or pstS2 and pstA1 and pstC2 and pstB or pstS3 and pstA1 and pstS3 and pstB

757. R839
   ATP → ADP + PI + PRO  (cytosol) Closed in the default model.

758. R840
   ATP → ADP + RIB + PI  (cytosol) Closed in the default model.

759. R7
   ATP + RIB → ADP + R5P  (cytosol)
   Genes: rbsK

760. R98
   ATP + RIB → ADP + DR5P  (cytosol)
   Genes: rbsK

761. R99
   DR5P → G3P + ACAL  (cytosol)
   Genes: deoC

762. R68
   NAD + ACAL → NADH + AC  (cytosol)
   Genes: Rv0458

763. R73
   NADH + ACAL ⇌ NAD + ETH  (cytosol)
   Genes: adhA or adh or adhE1 or adhB

764. R74
   NADPH + ACAL ⇌ NADP + ETH  (cytosol)
   Genes: adhC

765. R841
   ATP → ADP + PI + SLF  (cytosol)
   Genes: cysA1 and cysW and cysT and subI

766. R109
   ATP + SLF → PPi + APS  (cytosol)
   Genes: cysD

767. R110
   ATP + APS → ADP + PAPS  (cytosol)
   Genes: Rv1286

768. R842
   ATP → ADP + PI + THR  (cytosol) Closed in the default model.

769. R843
   ATP → ADP + PI + VAL  (cytosol) Closed in the default model.

770. R844
   H → AC  (cytosol) Closed in the default model.

771. R845
   H → AD  (cytosol) Closed in the default model.

772. R846
   H → ADN  (cytosol) Closed in the default model.

773. R847
   H → AKG  (cytosol) Closed in the default model.

774. R848
   H → ASP  (cytosol) Closed in the default model.

775. R849
   2 H → ASP  (cytosol) Closed in the default model.

776. R850
   3 H → ASP  (cytosol) Closed in the default model.

777. R851
   3 H → CIT  (cytosol)

778. R852
   H → DA  (cytosol) Closed in the default model.

779. R853
   H → DALA  (cytosol) Closed in the default model.

780. R854
   H → DC  (cytosol) Closed in the default model.

781. R855
   H → DIN  (cytosol) Closed in the default model.

782. R856
   H → DT  (cytosol) Closed in the default model.

783. R857
   H → DU  (cytosol) Closed in the default model.

784. R858
   H → ETH  (cytosol) Closed in the default model.

785. R859
   2 H → FUM  (cytosol) Closed in the default model.

786. R860
   3 H → FUM  (cytosol) Closed in the default model.

787. R861
   H → GABA  (cytosol) Closed in the default model.

788. R862
   H → GLAC  (cytosol) Closed in the default model.

789. R18
   ATP + GLAC → ADP + GAL1P  (cytosol)
   Genes: galK

790. R863
   H → GLC  (cytosol) Closed in the default model.

791. R864
   H → GLU  (cytosol) Closed in the default model.

792. R865
   H → GLUC  (cytosol) Closed in the default model.

793. R866
   H → GLY  (cytosol) Closed in the default model.

794. R867
   H → GSN  (cytosol) Closed in the default model.

795. R868
   H → HIS  (cytosol) Closed in the default model.

796. R870
   H → ILE  (cytosol) Closed in the default model.

797. R872
   H → INS  (cytosol) Closed in the default model.

798. R873
   H → LAC  (cytosol) Closed in the default model.

799. R874
   H → LEU  (cytosol) Closed in the default model.

800. R876
   H → LLAC  (cytosol) Closed in the default model.

801. R475
   GTP + LLAC → GDP + 2_PHOSPHO_L_LACTATE  (cytosol)

802. R476
   GTP + 2_PHOSPHO_L_LACTATE → PPi + LPPG  (cytosol)

803. R877
   H → LYS  (cytosol) Closed in the default model.

804. R879
   2 H → MAL  (cytosol) Closed in the default model.

805. R880
   3 H → MAL  (cytosol) Closed in the default model.

806. R881
   H → PHE  (cytosol) Closed in the default model.

807. R882
   H → PI  (cytosol)
   Genes: pitB

808. R883
   H → PRO  (cytosol) Closed in the default model.

809. R885
   H → PYR  (cytosol) Closed in the default model.

810. R886
   H → SER  (cytosol) Closed in the default model.

811. R888
   2 H → SUCC  (cytosol) Closed in the default model.

812. R889
   3 H → SUCC  (cytosol) Closed in the default model.

813. R891
   H → THR  (cytosol) Closed in the default model.

814. R893
   H → TRP  (cytosol) Closed in the default model.

815. R894
   H → TYR  (cytosol) Closed in the default model.

816. R895
   H → URA  (cytosol) Closed in the default model.

817. R896
   H → URI  (cytosol) Closed in the default model.

818. R897
   H → VAL  (cytosol) Closed in the default model.

819. R906
   PI → GL3P  (cytosol)
   Genes: ugpC and ugpB and ugpE and ugpA Closed in the default model.

820. R924
   → CIT + FE3  (cytosol)

821. R934
   4ADSD → ADD  (cytosol)
   Genes: kstD

822. R935
   ADD → 9OHADD  (cytosol)
   Genes: kshA and kshB and Rv3572

823. R936
   9OHADD → 3HSA  (cytosol)

824. R937
   3HSA → 34DHSA  (cytosol)
   Genes: hsaA and hsaB

825. R938
   34DHSA → 49DSHA  (cytosol)
   Genes: hsaC

826. R940
   3 COA + DOHNAA → ACCOA + 2 PROPIONYLCOA + 4ANDROSTENEDIONE  (cytosol)
   Genes: Rv3502c and Rv3538 and fadE26 and fadE27 and fadD17 and fadD19 and echA19 and ltp4 and ltp3

827. R941
   3 COA + 4ANDROSTENEDIONE → PYR + 3 PROPIONYLCOA  (cytosol)
   Genes: hsaD and hsaF and hsaG and hsaE

828. DOHNAA_hydroxy2
   (2E)-3-[(3aS,4S,5R,7aS)-5-hydroxy-7a-methyl-1-oxo-octahydro-1H-iden-4-yl]prop-2-enoyl_COA → 3-[(3aS,4S,5R,7aS)-5-hydroxy-7a-methyl-1-oxo-octahydro-1H-iden-4-yl]-3-hydroxypropanoyl_COA  (cytosol)

829. DOHNAA_oxo
   NAD + 3-[(3aS,4S,5R,7aS)-5-hydroxy-7a-methyl-1-oxo-octahydro-1H-iden-4-yl]-3-hydroxypropanoyl_COA → H + NADH + 3-[(3aS,4S,5R,7aS)-5-hydroxy-7a-methyl-1-oxo-octahydro-1H-iden-4-yl]-3-oxopropanoyl_COA  (cytosol)

830. DOHNAA_carboxylate
   3-[(3aS,4S,5R,7aS)-5-hydroxy-7a-methyl-1-oxo-octahydro-1H-iden-4-yl]-3-oxopropanoyl_COA → ACCOA + 3-(3aS,4S,5R,7aS)-5-hydroxy-7a-methyl-1-oxo-octahydro-1H-indene-4-carboxylate  (cytosol)

831. R342
   R1P + XAN ⇌ PI + XTSINE  (cytosol)
   Genes: deoD

832. R343
   XTSINE → RIB + XAN  (cytosol)